Glycerophospholipid metabolism in Helicobacter pylori UM066
Subsystem of 1321940.5 (emmamglass/PATHGENN), a genome-scale metabolic model of Helicobacter pylori UM066. It holds 15 reactions and 11 genes.
The model file names no subsystems; reactions are grouped by the subsystem or pathway that their identifiers have in BiGG, VMH, KEGG or MetaCyc, so a group may be only a fragment of its pathway.
Gene identifiers with a prefix, such as hmr:Hipma_0927, appear to be sequence matches in KEGG and can belong to other species.

reaction | equation | compartment | EC | gene rule | PMID
Phosphatidylcholine phosphatidohydrolase | Lecithin + H2O <-> Choline + H+ + 1,2-diacyl-sn-glycerol 3-phosphate | cytosol | 3.1.4.4 | hmr:Hipma_0927 | -
Phosphatidylethanolamine phosphatidohydrolase | Phosphatidylethanolamine + H2O <-> 1,2-diacyl-sn-glycerol 3-phosphate + H+ + Aminoethanol | cytosol | 3.1.4.4 | hmr:Hipma_0927 | -
CTP:phosphatidate cytidyltransferase | CTP + 1,2-diacyl-sn-glycerol 3-phosphate <-> PPi + CDP-diacylglycerol | cytosol | 2.7.7.41 | hpyu:K751_06365 | -
CDPdiacylglycerol:sn-glycerol-3-phosphate 3-phosphatidyltransferase | Glycerol-3-phosphate + CDP-diacylglycerol <-> CMP + H+ + Phosphatidylglycerophosphate | cytosol | 2.7.8.5 | hpyu:K751_05300 | -
Phosphatidylglycerophosphate phosphohydrolase | Phosphatidylglycerophosphate + H2O <-> Phosphatidylglycerol + Phosphate | cytosol | 3.1.3.27 | hpyu:K751_04330 | -
cardiolipin synthase | 2 Phosphatidylglycerol <-> Glycerol + Cardiolipin | cytosol | 2.7.8.- | fne:FSDG_00540 | -
CDPdiacylglycerol phosphatidylhydrolase | H2O + CDP-diacylglycerol <-> CMP + 2 H+ + 1,2-diacyl-sn-glycerol 3-phosphate | cytosol | 3.6.1.26 | hpyu:K751_05060 | -
Phosphatidylcholine 2-acylhydrolase | H2O + Lecithin <-> 2-Lysolecithin + Fatty acid + H+ | cytosol | 3.1.1.4 | hex:HPF57_0530 or hpyl:HPOK310_0826 | -
Phosphatidylcholine 1-acylhydrolase | H2O + Lecithin <-> 3-Lysolecithin + H+ + Fatty acid | cytosol | 3.1.1.32 | hex:HPF57_0530 or hpyl:HPOK310_0826 | -
Phosphatidylserine 1-acylhydrolase | ps_BS + H2O <-> 2-Acyl-sn-glycero-3-phosphoserine + Carboxylic acid + H+ | cytosol | 3.1.1.32 | hex:HPF57_0530 or hpyl:HPOK310_0826 | -
Phosphatidylethanolamine 2-acylhydrolase | H2O + Phosphatidylethanolamine <-> L-2-Lysophosphatidylethanolamine + Carboxylic acid + H+ | cytosol | 3.1.1.4 | hex:HPF57_0530 or hpyl:HPOK310_0826 | -
Phosphatidylethanolamine 1-acylhydrolase | H2O + Phosphatidylethanolamine <-> L-1-Lysophosphatidylethanolamine + Carboxylic acid + H+ | cytosol | 3.1.1.32 | hex:HPF57_0530 or hpyl:HPOK310_0826 | -
Phsophatidyl-L-serine carboxy-lyase | H+ + ps_BS <-> CO2 + Phosphatidylethanolamine | cytosol | 4.1.1.65 | lbj:LBJ_1632 or hpyu:K751_07535 | -
1.1.1.8-RXN | NAD + Glycerol-3-phosphate <-> NADH + H+ + Glycerone-phosphate | cytosol | 1.1.1.8, 1.1.1.94 | hpyu:K751_02630 | -
Glycerol-3-Phosphate Dehydrogenase (Nad(P)+)-(Nadp) | NADP + Glycerol-3-phosphate <-> NADPH + H+ + Glycerone-phosphate | cytosol | 1.1.1.94 | hpyu:K751_02630 | -

Genes: hmr:Hipma_0927, hex:HPF57_0530, hpyl:HPOK310_0826, lbj:LBJ_1632, hpyu:K751_07535, hpyu:K751_04330, fne:FSDG_00540, hpyu:K751_05300, hpyu:K751_02630, hpyu:K751_06365, hpyu:K751_05060